output_pathwaytools_UTI89 (PaulineGHG/aucomana): gallate degradation III (anaerobic)
Organism: an organism or community that the file does not name
5 reactions and 9 genes.

- ATP + acetate <=> ADP + acetyl phosphate in the cytosol. acetate kinase, encoded by (UTI89_C3550) or (UTI89_C2579).
- phosphate + acetyl-CoA <=> acetyl phosphate + CoA in the cytosol. phosphate acetyltransferase, encoded by (UTI89_C2782) or (UTI89_C2581).
- butanoyl-CoA + acetate <=> butanoate + acetyl-CoA in the cytosol. acetate CoA-transferase, encoded by (UTI89_C1886) or (UTI89_C2504) or (UTI89_C4623) or (UTI89_C2503).
- 3-hydroxy-5-oxohexanoyl-CoA + acetate => 3-hydroxy-5-oxohexanoate + acetyl-CoA in the cytosol. acetate CoA-transferase, encoded by (UTI89_C2504) or (UTI89_C2503).
- (S)-3-hydroxybutanoyl-CoA <=> H2O + crotonyl-CoA in the cytosol. (S)-3-hydroxybutanoyl-CoA dehydrogenase, encoded by UTI89_C4622.

Genes: UTI89_C3550, UTI89_C2579, UTI89_C2782, UTI89_C2581, UTI89_C1886, UTI89_C2504, UTI89_C4623, UTI89_C2503, UTI89_C4622